AGORA2 Streptococcus pneumoniae GA11304: Transport, extracellular
Organism: Streptococcus pneumoniae GA11304
143 reactions and 119 genes.

reaction | equation | compartment | EC | gene rule | PMID
4-aminobenzoic acid transport via proton symport | 4-Aminobenzoate [extracellular space] + H+ [extracellular space] => 4-Aminobenzoate [cytosol] + H+ [cytosol] | several | - | - | -
Acetaldehyde Reversible Transport | Acetaldehyde [extracellular space] <=> Acetaldehyde [cytosol] | several | - | - | -
N-acetylglucosamine transport via proton symport irreversible | N-acetyl-D-glucosamine [extracellular space] + H+ [extracellular space] => N-acetyl-D-glucosamine [cytosol] + H+ [cytosol] | several | - | - | -
N-Acetyl-D-glucosamine transport via PEP:Pyr PTS | N-acetyl-D-glucosamine [extracellular space] + Phosphoenolpyruvate [cytosol] => N-acetyl-D-glucosamine 6-phosphate(2-) [cytosol] + Pyruvate [cytosol] | several | 2.7.1.69 | SPAR22_RS06355 and unknown gene and SPAR22_RS11690 and SPAR22_RS11690 | -
N-acetylneuraminic acid uptake via ABC transporter | N-acetylneuraminate [extracellular space] + ATP [cytosol] + H2O [cytosol] => N-acetylneuraminate [cytosol] + ADP [cytosol] + H+ [cytosol] + phosphate [cytosol] | several | - | - | -
acetate transporter | Acetate [extracellular space] <=> Acetate [cytosol] | several | - | - | -
adenine transport in via proton symport | Adenine [extracellular space] + H+ [extracellular space] => Adenine [cytosol] + H+ [cytosol] | several | - | - | -
L-alanyl-L-aspartate transport via ABC system | L-alanyl-L-aspartate [extracellular space] + ATP [cytosol] + H2O [cytosol] => ADP [cytosol] + L-alanyl-L-aspartate [cytosol] + H+ [cytosol] + phosphate [cytosol] | several | - | SPAR22_RS12650 or SPAR22_RS12660 or SPAR22_RS12655 or (SPAR22_RS09625 or SPAR22_RS12670 or SPAR22_RS08965 or SPAR22_RS05425) | -
L-alanyl-L-glutamine transport via ABC system | L-alanyl-L-glutamine [extracellular space] + ATP [cytosol] + H2O [cytosol] => ADP [cytosol] + L-alanyl-L-glutamine [cytosol] + H+ [cytosol] + phosphate [cytosol] | several | - | SPAR22_RS12650 or SPAR22_RS12660 or SPAR22_RS12655 or (SPAR22_RS09625 or SPAR22_RS08965 or SPAR22_RS05425 or SPAR22_RS12670) | -
L-alanyl-L-glutamate transport via ABC system | L-alanyl-L-glutamate [extracellular space] + ATP [cytosol] + H2O [cytosol] => ADP [cytosol] + L-alanyl-L-glutamate [cytosol] + H+ [cytosol] + phosphate [cytosol] | several | - | SPAR22_RS12650 or SPAR22_RS12660 or SPAR22_RS12655 or (SPAR22_RS12670 or SPAR22_RS08965 or SPAR22_RS05425 or SPAR22_RS09625) | -
L-alanylglycine transport via ABC system | L-alanylglycine [extracellular space] + ATP [cytosol] + H2O [cytosol] => ADP [cytosol] + L-alanylglycine [cytosol] + H+ [cytosol] + phosphate [cytosol] | several | - | SPAR22_RS12650 or SPAR22_RS12660 or SPAR22_RS12655 or (SPAR22_RS09625 or SPAR22_RS08965 or SPAR22_RS05425 or SPAR22_RS12670) | -
L-alanyl-L-histidine transport via ABC system | L-alanyl-L-histidine [extracellular space] + ATP [cytosol] + H2O [cytosol] => ADP [cytosol] + L-alanyl-L-histidine [cytosol] + H+ [cytosol] + phosphate [cytosol] | several | - | SPAR22_RS12650 or SPAR22_RS12660 or SPAR22_RS12655 or (SPAR22_RS08965 or SPAR22_RS05425 or SPAR22_RS12670 or SPAR22_RS09625) | -
L-alanyl-L-leucine transport via ABC system | L-alanyl-L-leucine [extracellular space] + ATP [cytosol] + H2O [cytosol] => ADP [cytosol] + L-alanyl-L-leucine [cytosol] + H+ [cytosol] + phosphate [cytosol] | several | - | SPAR22_RS12650 or SPAR22_RS12660 or SPAR22_RS12655 or (SPAR22_RS09625 or SPAR22_RS12670 or SPAR22_RS08965 or SPAR22_RS05425) | -
L-alanyl-L-threonine transport via ABC system | L-alanyl-L-threonine [extracellular space] + ATP [cytosol] + H2O [cytosol] => ADP [cytosol] + L-alanyl-L-threonine [cytosol] + H+ [cytosol] + phosphate [cytosol] | several | - | SPAR22_RS12650 or SPAR22_RS12660 or SPAR22_RS12655 or (SPAR22_RS12670 or SPAR22_RS08965 or SPAR22_RS05425 or SPAR22_RS09625) | -
L-Alanine Reversible Transport via Proton Symport | L-alanine [extracellular space] + H+ [extracellular space] <=> L-alanine [cytosol] + H+ [cytosol] | several | - | - | -
arbutin transport via PEP:Pyr PTS | Arbutin [extracellular space] + Phosphoenolpyruvate [cytosol] => Arbutin 6-phosphate [cytosol] + Pyruvate [cytosol] | several | - | SPAR22_RS06355 and unknown gene and SPAR22_RS08465 and SPAR22_RS08465 and SPAR22_RS08465 | -
L-arabinose transport via ABC system | L-arabinose [extracellular space] + ATP [cytosol] + H2O [cytosol] => ADP [cytosol] + L-arabinose [cytosol] + H+ [cytosol] + phosphate [cytosol] | several | 3.6.3.17 | (SPAR22_RS12695 and (SPAR22_RS12685 or SPAR22_RS12210 or SPAR22_RS14195) and (SPAR22_RS12690 or SPAR22_RS04140)) or SPAR22_RS11185 | -
L-arginine transport via ABC system | L-arginine [extracellular space] + ATP [cytosol] + H2O [cytosol] => ADP [cytosol] + L-arginine [cytosol] + H+ [cytosol] + phosphate [cytosol] | several | 3.6.3.21 | 760763.3.1238_30.peg or 760763.3.457_30.peg | -
Y+Lat2 Utilized Transport | L-arginine [extracellular space] + Ornithine [cytosol] <=> L-arginine [cytosol] + Ornithine [extracellular space] | several | - | 760763.3.2182.peg | -
L arginine transport in via proton symport | L-arginine [extracellular space] + H+ [extracellular space] => L-arginine [cytosol] + H+ [cytosol] | several | - | - | -
L-asparagine reversible transport via proton symport | L-asparagine [extracellular space] + H+ [extracellular space] <=> L-asparagine [cytosol] + H+ [cytosol] | several | - | - | -
L-aspartate reversible transport via proton symport | L-aspartate [extracellular space] + H+ [extracellular space] <=> L-aspartate [cytosol] + H+ [cytosol] | several | - | - | -
Biotin transport via ABC system | ATP [cytosol] + Biotin [extracellular space] + H2O [cytosol] => ADP [cytosol] + Biotin [cytosol] + H+ [cytosol] + phosphate [cytosol] | several | - | 760763.3.1198_16.peg | -
Calcium transport via proton antiport, irreversible | calcium(2+) [extracellular space] + H+ [cytosol] => calcium(2+) [cytosol] + H+ [extracellular space] | several | - | - | -
cadmium transport out via ABC system | ATP [cytosol] + Cadmium [cytosol] + H2O [cytosol] => ADP [cytosol] + Cadmium [extracellular space] + H+ [cytosol] + phosphate [cytosol] | several | 3.6.3.3, 3.6.3.46 | SPAR22_RS07805 or SPAR22_RS13880 | -
cadmium transport out via antiport, reversible | Cadmium [cytosol] + H+ [extracellular space] + potassium [extracellular space] <=> Cadmium [extracellular space] + H+ [cytosol] + potassium [cytosol] | several | - | SPAR22_RS12500 | -
potassium transport via uniport reversible (facilitated diffusion) | potassium [extracellular space] <=> potassium [cytosol] | several | - | - | -
potassium proton antiporter irreversible | H+ [extracellular space] + potassium [cytosol] => H+ [cytosol] + potassium [extracellular space] | several | - | (SPAR22_RS04090 or SPAR22_RS05955) or (SPAR22_RS04095 or SPAR22_RS05960) | -
Zinc transport out via antiport | H+ [extracellular space] + potassium [extracellular space] + Zinc [cytosol] <=> H+ [cytosol] + potassium [cytosol] + Zinc [extracellular space] | several | - | SPAR22_RS12500 | -
zinc transport via ABC system | ATP [cytosol] + H2O [cytosol] + Zinc [extracellular space] => ADP [cytosol] + H+ [cytosol] + phosphate [cytosol] + Zinc [cytosol] | several | 3.6.3.5 | SPAR22_RS14225 and unknown gene and SPAR22_RS14230 | -
cellobiose transport via PEPPyr PTS | cellobiose [extracellular space] + Phosphoenolpyruvate [cytosol] => 6-Phospho-beta-D-glucosyl-(1,4)-D-glucose [cytosol] + Pyruvate [cytosol] | several | - | ((SPAR22_RS13425 or SPAR22_RS05165 or SPAR22_RS04900 or SPAR22_RS05925) and (SPAR22_RS13435 or SPAR22_RS04890 or SPAR22_RS05155)) or (SPAR22_RS05145 or SPAR22_RS13430 or SPAR22_RS04895) | -
L-cysteinylglycine transport via ABC system | ATP [cytosol] + L-cysteinylglycine [extracellular space] + H2O [cytosol] => ADP [cytosol] + L-cysteinylglycine [cytosol] + H+ [cytosol] + phosphate [cytosol] | several | - | SPAR22_RS12650 or SPAR22_RS12660 or SPAR22_RS12655 or (SPAR22_RS12670 or SPAR22_RS05425 or SPAR22_RS08965 or SPAR22_RS09625) | -
CO2 Transporter via Diffusion | CO2 [extracellular space] <=> CO2 [cytosol] | several | - | - | -
cobalt transport in/out via permease (no H+) | Co2+ [cytosol] <=> Co2+ [extracellular space] | several | - | SPAR22_RS12055 or SPAR22_RS04590 | -
L-cysteine transport via ABC system | ATP [cytosol] + L-cysteine [extracellular space] + H2O [cytosol] => ADP [cytosol] + L-cysteine [cytosol] + H+ [cytosol] + phosphate [cytosol] | several | 3.6.3.21 | 760763.3.139_19.peg or 760763.3.991_19.peg | -
M-diaminopimelic acid ABC transport | meso-2,6-Diaminoheptanedioate [extracellular space] + ATP [cytosol] + H2O [cytosol] => meso-2,6-Diaminoheptanedioate [cytosol] + ADP [cytosol] + H+ [cytosol] + phosphate [cytosol] | several | - | - | -
Gemcitabine (2,2-difluorodeoxycytidine) Purine nucleoside ABC transporter | ATP [cytosol] + Gemcitabine [extracellular space] + H2O [cytosol] => ADP [cytosol] + Gemcitabine [cytosol] + H+ [cytosol] + phosphate [cytosol] | several | - | 760763.3.1260_22.peg or 760763.3.1261_23.peg or 760763.3.1262_24.peg or 760763.3.1263_25.peg | -
2,2-Difluorodeoxyuridine export | 2,2-Difluorodeoxyuridine [cytosol] => 2,2-Difluorodeoxyuridine [extracellular space] | several | - | 760763.3.1260_22.peg or 760763.3.1261_23.peg or 760763.3.1262_24.peg or 760763.3.1263_25.peg | -
ethanol reversible transport via proton symport | Ethanol [extracellular space] + H+ [extracellular space] <=> Ethanol [cytosol] + H+ [cytosol] | several | - | - | -
iron (II) transport via ABC system | ATP [cytosol] + Fe2+ [extracellular space] + H2O [cytosol] => ADP [cytosol] + Fe2+ [cytosol] + H+ [cytosol] + phosphate [cytosol] | several | - | - | -
iron (III) transport via ABC system | ATP [cytosol] + Fe3+ [extracellular space] + H2O [cytosol] => ADP [cytosol] + Fe3+ [cytosol] + H+ [cytosol] + phosphate [cytosol] | several | 3.6.3.30 | - | -
iron III transport | Fe3+ [extracellular space] => Fe3+ [cytosol] | several | - | unknown gene and SPAR22_RS06920 | -
Folate Transport by ABCa11 | ATP [cytosol] + Folate [cytosol] + H2O [cytosol] => ADP [cytosol] + Folate [extracellular space] + H+ [cytosol] + phosphate [cytosol] | several | - | 760763.3.2251_27.peg | -
formate transport via diffusion | Formate [extracellular space] <=> Formate [cytosol] | several | - | - | -
D-fructose transport via PEP:Pyr PTS | D-Fructose [extracellular space] + Phosphoenolpyruvate [cytosol] => D-Fructose 1-phosphate [cytosol] + Pyruvate [cytosol] | several | - | unknown gene and SPAR22_RS06355 and (SPAR22_RS11355 or SPAR22_RS09740) and (SPAR22_RS09740 or SPAR22_RS11355) and (SPAR22_RS09740 or SPAR22_RS11355) | -
Transport of D-Fructose via Uniport | D-Fructose [extracellular space] <=> D-Fructose [cytosol] | several | - | - | -
Galactitol transport via PEP:Pyr PTS | galactitol [extracellular space] + Phosphoenolpyruvate [cytosol] => Galactitol 1-phosphate [cytosol] + Pyruvate [cytosol] | several | - | SPAR22_RS06355 and unknown genes | -
D-galactose transport via ABC system | ATP [cytosol] + D-Galactose [extracellular space] + H2O [cytosol] => ADP [cytosol] + D-Galactose [cytosol] + H+ [cytosol] + phosphate [cytosol] | several | 3.6.3.17 | - | -
D-glucosamine transport via PEP:Pyr PTS | D-Glucosamine [extracellular space] + Phosphoenolpyruvate [cytosol] => D-Glucosamine 6-phosphate [cytosol] + Pyruvate [cytosol] | several | - | unknown gene and SPAR22_RS06355 | -
Glycoaldehydye reversible transport | glycolaldehyde [extracellular space] <=> glycolaldehyde [cytosol] | several | - | - | -
glucuronate transport in via proton symport | D-glucuronate [extracellular space] + H+ [extracellular space] <=> D-glucuronate [cytosol] + H+ [cytosol] | several | - | - | -
D-glucose transport via ABC system | ATP [cytosol] + D-glucose [extracellular space] + H2O [cytosol] => ADP [cytosol] + D-glucose [cytosol] + H+ [cytosol] + phosphate [cytosol] | several | 3.6.3.17 | ((SPAR22_RS04140 or SPAR22_RS12690) and (SPAR22_RS12210 or SPAR22_RS14195 or SPAR22_RS12685) and SPAR22_RS12695) or SPAR22_RS11185 | -
D-glucose transport via PEP:Pyr PTS | D-glucose [extracellular space] + Phosphoenolpyruvate [cytosol] => D-Glucose 6-phosphate [cytosol] + Pyruvate [cytosol] | several | - | (unknown gene and SPAR22_RS06355 and unknown genes or (SPAR22_RS09185 and SPAR22_RS09185) | -
L-glutamine transport via ABC system | ATP [cytosol] + L-glutamine [extracellular space] + H2O [cytosol] => ADP [cytosol] + L-glutamine [cytosol] + H+ [cytosol] + phosphate [cytosol] | several | 3.6.3.21 | 760763.3.628_24.peg | -
L-glutamate transport via proton symport, reversible | L-glutamate [extracellular space] + H+ [extracellular space] <=> L-glutamate [cytosol] + H+ [cytosol] | several | - | - | -
Glycyl-L-asparagine transport via ABC system | ATP [cytosol] + Glycyl-L-asparagine [extracellular space] + H2O [cytosol] => ADP [cytosol] + Glycyl-L-asparagine [cytosol] + H+ [cytosol] + phosphate [cytosol] | several | - | SPAR22_RS12650 or SPAR22_RS12660 or SPAR22_RS12655 or (SPAR22_RS09625 or SPAR22_RS08965 or SPAR22_RS05425 or SPAR22_RS12670) | -
Glycyl-L-aspartate transport via ABC system | ATP [cytosol] + Glycyl-L-aspartate [extracellular space] + H2O [cytosol] => ADP [cytosol] + Glycyl-L-aspartate [cytosol] + H+ [cytosol] + phosphate [cytosol] | several | - | SPAR22_RS12650 or SPAR22_RS12660 or SPAR22_RS12655 or (SPAR22_RS12670 or SPAR22_RS05425 or SPAR22_RS08965 or SPAR22_RS09625) | -
Glycine betaine transport via ABC system | ATP [cytosol] + glycine betaine [extracellular space] + H2O [cytosol] => ADP [cytosol] + glycine betaine [cytosol] + H+ [cytosol] + phosphate [cytosol] | several | - | SPAR22_RS12520 or SPAR22_RS12515 | -
Gly-Cys ABC transporter | ATP [cytosol] + Gly-Cys [extracellular space] + H2O [cytosol] => ADP [cytosol] + Gly-Cys [cytosol] + H+ [cytosol] + phosphate [cytosol] | several | - | SPAR22_RS12650 or SPAR22_RS12660 or SPAR22_RS12655 or (SPAR22_RS08965 or SPAR22_RS05425 or SPAR22_RS12670 or SPAR22_RS09625) | -
Glycerol Transport via Channel | Glycerol [cytosol] <=> Glycerol [extracellular space] | several | - | SPAR22_RS14290 | -
Glycyl-L-glutamine transport via ABC system | ATP [cytosol] + Glycyl-L-glutamine [extracellular space] + H2O [cytosol] => ADP [cytosol] + Glycyl-L-glutamine [cytosol] + H+ [cytosol] + phosphate [cytosol] | several | - | SPAR22_RS12650 or SPAR22_RS12660 or SPAR22_RS12655 or (SPAR22_RS09625 or SPAR22_RS08965 or SPAR22_RS05425 or SPAR22_RS12670) | -
Glycyl-L-glutamate transport via ABC system | ATP [cytosol] + Glycyl-L-glutamate [extracellular space] + H2O [cytosol] => ADP [cytosol] + Glycyl-L-glutamate [cytosol] + H+ [cytosol] + phosphate [cytosol] | several | - | SPAR22_RS12650 or SPAR22_RS12660 or SPAR22_RS12655 or (SPAR22_RS08965 or SPAR22_RS05425 or SPAR22_RS12670 or SPAR22_RS09625) | -
Transport of Glycylleucine by the Apical Pept1 Amino Acid Transporters | Glycylleucine [extracellular space] + H+ [extracellular space] => Glycylleucine [cytosol] + H+ [cytosol] | several | - | SPAR22_RS12650 or SPAR22_RS12660 or SPAR22_RS12655 or (SPAR22_RS09625 or SPAR22_RS05425 or SPAR22_RS08965 or SPAR22_RS12670) | -
Glycyl-L-methionine transport via ABC system | ATP [cytosol] + Glycyl-L-methionine [extracellular space] + H2O [cytosol] => ADP [cytosol] + Glycyl-L-methionine [cytosol] + H+ [cytosol] + phosphate [cytosol] | several | - | SPAR22_RS12650 or SPAR22_RS12660 or SPAR22_RS12655 or (SPAR22_RS09625 or SPAR22_RS08965 or SPAR22_RS05425 or SPAR22_RS12670) | -
Glycyl-L-phenylalanine transport via ABC system | ATP [cytosol] + Glycylphenylalanine [extracellular space] + H2O [cytosol] => ADP [cytosol] + Glycylphenylalanine [cytosol] + H+ [cytosol] + phosphate [cytosol] | several | - | SPAR22_RS12650 or SPAR22_RS12660 or SPAR22_RS12655 or (SPAR22_RS12670 or SPAR22_RS05425 or SPAR22_RS08965 or SPAR22_RS09625) | -
Glycyl-L-proline transport via ABC system | ATP [cytosol] + Glycylproline [extracellular space] + H2O [cytosol] => ADP [cytosol] + Glycylproline [cytosol] + H+ [cytosol] + phosphate [cytosol] | several | - | SPAR22_RS12650 or SPAR22_RS12660 or SPAR22_RS12655 or (SPAR22_RS08965 or SPAR22_RS05425 or SPAR22_RS12670 or SPAR22_RS09625) | -
Glycyl-L-tyrosine transport via ABC system | ATP [cytosol] + Glycyl-L-tyrosine [extracellular space] + H2O [cytosol] => ADP [cytosol] + Glycyl-L-tyrosine [cytosol] + H+ [cytosol] + phosphate [cytosol] | several | - | SPAR22_RS12650 or SPAR22_RS12660 or SPAR22_RS12655 or (SPAR22_RS09625 or SPAR22_RS08965 or SPAR22_RS05425 or SPAR22_RS12670) | -
H2O Transport via Diffusion | H2O [extracellular space] <=> H2O [cytosol] | several | - | - | -
Heme transport via ABC system | ATP [cytosol] + H2O [cytosol] + Protoheme [extracellular space] => ADP [cytosol] + H+ [cytosol] + Protoheme [cytosol] + phosphate [cytosol] | several | 3.6.3.41 | - | -
Mercury (Hg+2) ABC transporter | ATP [cytosol] + H2O [cytosol] + Hg2+ [cytosol] => ADP [cytosol] + H+ [cytosol] + Hg2+ [extracellular space] + phosphate [cytosol] | several | - | SPAR22_RS13880 or SPAR22_RS07805 | -
L-histidine reversible transport via proton symport | H+ [extracellular space] + L-histidine [extracellular space] <=> H+ [cytosol] + L-histidine [cytosol] | several | - | - | -
Hydroxymethylpyrimidine transport via ABC | 4-Amino-5-hydroxymethyl-2-methylpyrimidine [extracellular space] + ATP [cytosol] + H2O [cytosol] => 4-Amino-5-hydroxymethyl-2-methylpyrimidine [cytosol] + ADP [cytosol] + H+ [cytosol] + phosphate [cytosol] | several | - | 760763.3.897_28.peg or 760763.3.898_29.peg or 760763.3.899_26.peg | -
L-isoleucine transport via ABC system | ATP [cytosol] + H2O [cytosol] + L-isoleucine [extracellular space] => ADP [cytosol] + H+ [cytosol] + L-isoleucine [cytosol] + phosphate [cytosol] | several | - | 760763.3.1164_22.peg or 760763.3.1166_23.peg or 760763.3.1167_26.peg or 760763.3.1168_25.peg or 760763.3.1169_24.peg | -
Transport of L-Isoleucine  via Diffusion | L-isoleucine [extracellular space] <=> L-isoleucine [cytosol] | several | - | 760763.3.137_29.peg | -
L isoleucine transport in via proton symport | H+ [extracellular space] + L-isoleucine [extracellular space] => H+ [cytosol] + L-isoleucine [cytosol] | several | - | SPAR22_RS08255 | -
Transport of L-Isoleucine  via Sodium Symport | L-isoleucine [extracellular space] + Sodium [extracellular space] => L-isoleucine [cytosol] + Sodium [cytosol] | several | - | 760763.3.984_27.peg | -
Inulin import through ABC transport system | ATP [cytosol] + H2O [cytosol] + Chicory inulin [extracellular space] => ADP [cytosol] + H+ [cytosol] + Chicory inulin [cytosol] + phosphate [cytosol] | several | - | - | -
Lactose transport via PEP:Pyr PTS | Lactose [extracellular space] + Phosphoenolpyruvate [cytosol] => Lactose 6-phosphate [cytosol] + Pyruvate [cytosol] | several | 2.8.3.1 | (SPAR22_RS06390 or SPAR22_RS05950) or (SPAR22_RS05935 or SPAR22_RS06395) or (SPAR22_RS06390 or SPAR22_RS05950) | -
L-leucine transport via ABC system | ATP [cytosol] + H2O [cytosol] + L-leucine [extracellular space] => ADP [cytosol] + H+ [cytosol] + L-leucine [cytosol] + phosphate [cytosol] | several | - | 760763.3.1164_22.peg or 760763.3.1166_23.peg or 760763.3.1167_26.peg or 760763.3.1168_25.peg or 760763.3.1169_24.peg | -
L-leucine reversible transport via proton symport | H+ [extracellular space] + L-leucine [extracellular space] <=> H+ [cytosol] + L-leucine [cytosol] | several | - | SPAR22_RS08255 | -
Transport of L-Leucine via Sodium Symport | L-leucine [extracellular space] + Sodium [extracellular space] => L-leucine [cytosol] + Sodium [cytosol] | several | - | 760763.3.984_27.peg | -
L-lysine reversible transport via proton symport | H+ [extracellular space] + L-lysine [extracellular space] <=> H+ [cytosol] + L-lysine [cytosol] | several | - | 760763.3.456_23.peg | -
L-Lactate Reversible Transport via Proton Symport | H+ [extracellular space] + L-lactate [extracellular space] <=> H+ [cytosol] + L-lactate [cytosol] | several | - | - | -
maltohexaose transport via ABC system | ATP [cytosol] + H2O [cytosol] + Maltohexaose [extracellular space] => ADP [cytosol] + H+ [cytosol] + Maltohexaose [cytosol] + phosphate [cytosol] | several | - | SPAR22_RS13925 or SPAR22_RS13930 or SPAR22_RS13920 | -
Maltotriose transport via ABC system | ATP [cytosol] + H2O [cytosol] + maltotriose [extracellular space] => ADP [cytosol] + H+ [cytosol] + maltotriose [cytosol] + phosphate [cytosol] | several | 3.6.3 | unknown gene and SPAR22_RS13920 and SPAR22_RS13925 and SPAR22_RS13930 | -
maltose transport via ABC system | ATP [cytosol] + H2O [cytosol] + Maltose [extracellular space] => ADP [cytosol] + H+ [cytosol] + Maltose [cytosol] + phosphate [cytosol] | several | 3.6.3.19 | ((SPAR22_RS12690 or SPAR22_RS04140) and (SPAR22_RS14195 or SPAR22_RS12210 or SPAR22_RS12685) and SPAR22_RS12695) or SPAR22_RS11185 or (SPAR22_RS13930 and SPAR22_RS13925 and SPAR22_RS13920) | -
maltose transport via PEP:Pyr PTS | Maltose [extracellular space] + Phosphoenolpyruvate [cytosol] => Maltose 6-phosphate [cytosol] + Pyruvate [cytosol] | several | - | SPAR22_RS06355 and unknown gene and SPAR22_RS09185 and SPAR22_RS09185 | -
mannotriose transport via ABC transporter | ATP [cytosol] + H2O [cytosol] + mannotriose (beta-1,4) [extracellular space] => ADP [cytosol] + H+ [cytosol] + mannotriose (beta-1,4) [cytosol] + phosphate [cytosol] | several | - | - | -
D-mannose transport via PEP:Pyr PTS | D-Mannose [extracellular space] + Phosphoenolpyruvate [cytosol] => D-Mannose 6-phosphate [cytosol] + Pyruvate [cytosol] | several | - | SPAR22_RS05065 and SPAR22_RS05060 and unknown gene and SPAR22_RS05065 and SPAR22_RS06355 | -
L-methionyl-L-alanine transport via ABC system | ATP [cytosol] + H2O [cytosol] + L-methionyl-L-alanine [extracellular space] => ADP [cytosol] + H+ [cytosol] + L-methionyl-L-alanine [cytosol] + phosphate [cytosol] | several | - | SPAR22_RS12650 or SPAR22_RS12660 or SPAR22_RS12655 or (SPAR22_RS09625 or SPAR22_RS12670 or SPAR22_RS05425 or SPAR22_RS08965) | -
D-methionine transport via ABC system | ATP [cytosol] + H2O [cytosol] + D-Methionine [extracellular space] => ADP [cytosol] + H+ [cytosol] + D-Methionine [cytosol] + phosphate [cytosol] | several | - | SPAR22_RS04470 and unknown gene and SPAR22_RS04455 | -
L-methionine S-oxide transport via ABC system | ATP [cytosol] + H2O [cytosol] + L-Methionine Sulfoxide [extracellular space] => ADP [cytosol] + H+ [cytosol] + L-Methionine Sulfoxide [cytosol] + phosphate [cytosol] | several | - | unknown gene and SPAR22_RS04470 and SPAR22_RS04455 | -
L-methionine R-oxide transport via ABC system | ATP [cytosol] + H2O [cytosol] + L-methionine-R-sulfoxide [extracellular space] => ADP [cytosol] + H+ [cytosol] + L-methionine-R-sulfoxide [cytosol] + phosphate [cytosol] | several | - | SPAR22_RS04455 and SPAR22_RS04470 and unknown gene | -
L-methionine transport via ABC system | ATP [cytosol] + H2O [cytosol] + L-methionine [extracellular space] => ADP [cytosol] + H+ [cytosol] + L-methionine [cytosol] + phosphate [cytosol] | several | - | 760763.3.140_25.peg or 760763.3.142_23.peg or 760763.3.143_24.peg or 760763.3.1981_23.peg or 760763.3.483_26.peg or 760763.3.485_27.peg or 760763.3.486_28.peg or 760763.3.923_23.peg | -
Menaquinone secretion (menaquinone 7) | Menaquinone 7 [extracellular space] => Menaquinone 7 [cytosol] | several | - | - | -
mannitol transport via PEP:Pyr PTS | D-Mannitol [extracellular space] + Phosphoenolpyruvate [cytosol] => D-Mannitol 1-phosphate [cytosol] + Pyruvate [cytosol] | several | - | SPAR22_RS06355 and unknown gene and SPAR22_RS05570 and SPAR22_RS05580 and SPAR22_RS05570 | -
manganese transport via ABC system | ATP [cytosol] + H2O [cytosol] + Mn2+ [extracellular space] => ADP [cytosol] + H+ [cytosol] + Mn2+ [cytosol] + phosphate [cytosol] | several | 3.6.3.35 | SPAR22_RS11525 and unknown gene and SPAR22_RS11515 and SPAR22_RS11520 | -
Nicotinic acid transport in via ABC transporter | ATP [cytosol] + H2O [cytosol] + Nicotinate [extracellular space] => ADP [cytosol] + H+ [cytosol] + Nicotinate [cytosol] + phosphate [cytosol] | several | - | 760763.3.620.peg | -
Sodium Proton Antiporter (H:Na Is 1:1) | H+ [extracellular space] + Sodium [cytosol] <=> H+ [cytosol] + Sodium [extracellular space] | several | - | SPAR22_RS08115 or (unknown gene and SPAR22_RS08115) | -
Nicotinamide transport by proton symport reversible | H+ [cytosol] + Nicotinamide [cytosol] <=> H+ [extracellular space] + Nicotinamide [extracellular space] | several | - | - | -
Transport of Ammonium ion | Ammonium [extracellular space] <=> Ammonium [cytosol] | several | 3.2.1.18 | - | -
NMN permease | NMN [extracellular space] => NMN [cytosol] | several | - | 760763.3.1881_8.peg | -
O2 transport in via diffusion | O2 [extracellular space] => O2 [cytosol] | several | - | - | -
Lead (Pb+2) ABC transporter | ATP [cytosol] + H2O [cytosol] + Lead [cytosol] => ADP [cytosol] + H+ [cytosol] + Lead [extracellular space] + phosphate [cytosol] | several | - | SPAR22_RS13880 or SPAR22_RS07805 | -
phosphate transport via ABC system | ATP [cytosol] + H2O [cytosol] + phosphate [extracellular space] => ADP [cytosol] + H+ [cytosol] + 2 phosphate [cytosol] | several | 3.6.3.27 | (SPAR22_RS0102860 or SPAR22_RS13800) and (SPAR22_RS07275 or SPAR22_RS07280 or SPAR22_RS13815) and (SPAR22_RS07290 or SPAR22_RS13805) and (SPAR22_RS07285 or SPAR22_RS13810) | -
PIt7ir | 3 Sodium [extracellular space] + phosphate [extracellular space] => 3 Sodium [cytosol] + phosphate [cytosol] | several | - | SPAR22_RS06025 | -
Pantothenate transport via ECF transporter | ATP [cytosol] + H2O [cytosol] + (R)-Pantothenate [extracellular space] => ADP [cytosol] + H+ [cytosol] + phosphate [cytosol] + (R)-Pantothenate [cytosol] | several | - | - | -
L-proline transport via ABC system | ATP [cytosol] + H2O [cytosol] + L-proline [extracellular space] => ADP [cytosol] + H+ [cytosol] + phosphate [cytosol] + L-proline [cytosol] | several | - | SPAR22_RS12520 or SPAR22_RS12515 | -
Putrescine-ABC transport | ATP [cytosol] + H2O [cytosol] + Putrescine [extracellular space] => ADP [cytosol] + H+ [cytosol] + phosphate [cytosol] + Putrescine [cytosol] | several | 3.6.3.31 | SPAR22_RS07240 and unknown gene and SPAR22_RS07235 and SPAR22_RS07225 and unknown gene and SPAR22_RS07230 and unknown gene | -
Pyridoxine transport via ECF transporter | ATP [cytosol] + H2O [cytosol] + Pyridoxine [extracellular space] => ADP [cytosol] + H+ [cytosol] + phosphate [cytosol] + Pyridoxine [cytosol] | several | - | 760763.3.1617_18.peg | -
Ubiquinone-8 uptake via ABC transporter | ATP [cytosol] + H2O [cytosol] + Ubiquinone-8 [extracellular space] => ADP [cytosol] + H+ [cytosol] + phosphate [cytosol] + Ubiquinone-8 [cytosol] | several | - | - | -
raffinose transport via ABC system (import) | ATP [cytosol] + H2O [cytosol] + Raffinose [extracellular space] => ADP [cytosol] + H+ [cytosol] + phosphate [cytosol] + Raffinose [cytosol] | several | - | - | -
riboflavin transport in via proton symport reversible | H+ [extracellular space] + Riboflavin [extracellular space] <=> H+ [cytosol] + Riboflavin [cytosol] | several | - | SPAR22_RS05995 | -
salicin transport via PEP:Pyr PTS | Phosphoenolpyruvate [cytosol] + Salicin [extracellular space] => Pyruvate [cytosol] + Salicin 6-phosphate [cytosol] | several | - | SPAR22_RS08465 and SPAR22_RS06355 and unknown gene and SPAR22_RS08465 and SPAR22_RS08465 | -
D sorbitol transport via PEPPyr PTS | Phosphoenolpyruvate [cytosol] + D-glucitol [extracellular space] => Pyruvate [cytosol] + D-Sorbitol 6-phosphate [cytosol] | several | - | unknown genes and SPAR22_RS06355 and unknown gene | -
sulfate transport in via proton symport | H+ [extracellular space] + sulfate [extracellular space] <=> H+ [cytosol] + sulfate [cytosol] | several | - | - | -
spermidine transport via ABC system | ATP [cytosol] + H2O [cytosol] + Spermidine [extracellular space] => ADP [cytosol] + H+ [cytosol] + phosphate [cytosol] + Spermidine [cytosol] | several | 3.6.3.31 | unknown gene and SPAR22_RS07230 and unknown gene and SPAR22_RS07235 and unknown gene and SPAR22_RS07225 and SPAR22_RS07240 | -
succinate transport via proton symport | H+ [extracellular space] + Succinate [extracellular space] <=> H+ [cytosol] + Succinate [cytosol] | several | - | - | -
sucrose transport via PEP:Pyr PTS | Phosphoenolpyruvate [cytosol] + Sucrose [extracellular space] => Pyruvate [cytosol] + Sucrose 6-phosphate [cytosol] | several | 2.7.1.69 | SPAR22_RS11900 and SPAR22_RS11900 and SPAR22_RS06355 and unknown gene | -
thiamine transport via ABC system | ATP [cytosol] + H2O [cytosol] + Thiamin [extracellular space] => ADP [cytosol] + H+ [cytosol] + phosphate [cytosol] + Thiamin [cytosol] | several | - | 760763.3.2231_25.peg or 760763.3.2232_43.peg or 760763.3.2233_44.peg | -
L-threonine reversible transport via proton symport | H+ [extracellular space] + L-threonine [extracellular space] <=> H+ [cytosol] + L-threonine [cytosol] | several | - | - | -
Trimethylamine N-oxide transport via proton symport, reversible | H+ [extracellular space] + Trimethylamine N-oxide [extracellular space] <=> H+ [cytosol] + Trimethylamine N-oxide [cytosol] | several | - | - | -
Trimethylamine transport via proton symport, reversible | H+ [extracellular space] + trimethylamine [extracellular space] <=> H+ [cytosol] + trimethylamine [cytosol] | several | - | - | -
trehalose transport via PEP:Pyr PTS | Phosphoenolpyruvate [cytosol] + Trehalose [extracellular space] => Pyruvate [cytosol] + alpha,alpha-Trehalose 6-phosphate [cytosol] | several | 2.7.1.69 | SPAR22_RS12630 and SPAR22_RS06355 and unknown gene and SPAR22_RS12630 | -
uracil transport in via proton symport | H+ [extracellular space] + uracil [extracellular space] => H+ [cytosol] + uracil [cytosol] | several | - | SPAR22_RS06850 | -
L-valine transport via ABC system | ATP [cytosol] + H2O [cytosol] + L-valine [extracellular space] => ADP [cytosol] + H+ [cytosol] + phosphate [cytosol] + L-valine [cytosol] | several | - | 760763.3.1164_22.peg or 760763.3.1166_23.peg or 760763.3.1167_26.peg or 760763.3.1168_25.peg or 760763.3.1169_24.peg | -
L-Valine Transport via Diffusion (Extracellular to Cytosol) | L-valine [extracellular space] <=> L-valine [cytosol] | several | - | 760763.3.137_29.peg | -
L valine transport in via proton symport | H+ [extracellular space] + L-valine [extracellular space] => H+ [cytosol] + L-valine [cytosol] | several | - | SPAR22_RS08255 | -
L-Valine Transport in via Sodium Symport | Sodium [extracellular space] + L-valine [extracellular space] => Sodium [cytosol] + L-valine [cytosol] | several | - | 760763.3.984_27.peg | -
xanthine transport in via proton symport | H+ [extracellular space] + Xanthine [extracellular space] => H+ [cytosol] + Xanthine [cytosol] | several | - | 760763.3.1869.peg | -
D-xylose transport via ABC system | ATP [cytosol] + H2O [cytosol] + aldehydo-D-xylose [extracellular space] => ADP [cytosol] + H+ [cytosol] + phosphate [cytosol] + aldehydo-D-xylose [cytosol] | several | - | - | -
Free Diffusion | formaldehyde [extracellular space] <=> formaldehyde [cytosol] | several | - | - | -
Major Facilitator(MFS) TCDB:2.A.1.14.6 | Chloride [extracellular space] <=> Chloride [cytosol] | several | - | - | -
7-Aminoclonazepam transport, reversible, hypothetical reaction | 7-Aminoclonazepam [extracellular space] <=> 7-Aminoclonazepam [cytosol] | several | - | - | -
7-Amino Nitrozepam transport, reversible, hypothetical reaction | 7-Amino Nitrozepam [extracellular space] <=> 7-Amino Nitrozepam [cytosol] | several | - | - | -
Chloramphenicol transport, reversible, hypothetical reaction | Chloramphenicol [extracellular space] <=> Chloramphenicol [cytosol] | several | - | - | -
Clonazepam transport, reversible, hypothetical reaction | Clonazepam [extracellular space] <=> Clonazepam [cytosol] | several | - | - | -
Nitrosochloramphenicol transport, reversible, hypothetical reaction | Nitrosochloramphenicol [extracellular space] <=> Nitrosochloramphenicol [cytosol] | several | - | - | -
Nitrazepam transport, reversible, hypothetical reaction | Nitrazepam, Benzalin, Neozepam [extracellular space] <=> Nitrazepam, Benzalin, Neozepam [cytosol] | several | - | - | -
Copper transport via ABC system | ATP [cytosol] + Cu2+ [extracellular space] + H2O [cytosol] => ADP [cytosol] + Cu2+ [cytosol] + H+ [cytosol] + phosphate [cytosol] | several | 3.6.3.4 | SPAR22_RS13880 or SPAR22_RS07805 | -
Copper export via ATPase | ATP [cytosol] + Cu2+ [cytosol] + H2O [cytosol] => ADP [cytosol] + Cu2+ [extracellular space] + H+ [cytosol] + phosphate [cytosol] | several | 3.6.3, 3.6.3.4 | SPAR22_RS07805 or SPAR22_RS13880 | -
magnesium transport via ABC system | ATP [cytosol] + H2O [cytosol] + magnesium [extracellular space] => ADP [cytosol] + H+ [cytosol] + magnesium [cytosol] + phosphate [cytosol] | several | 3.6.3.2 | - | -
magnesium transport in/out via permease (no H+) | magnesium [cytosol] <=> magnesium [extracellular space] | several | - | SPAR22_RS04590 or SPAR22_RS12055 | -